A KEGG organism pathway
Organism: Campylobacter jejuni subsp. jejuni 81-176 (Prokaryotes > Bacteria > Campylobacterota > Campylobacter)
Genes are placed on KEGG's reference pathway by orthology. The organism may not use every step.

[Reaction sequence 1]
(1) Acetyl-CoA <=> Acetyl phosphate. Acetyl-CoA + Orthophosphate <=> CoA + Acetyl phosphate (R00230, EC 2.3.1.8). Catalysed by phosphate acetyltransferase: pta (CJJ81176_0711).
(2) Acetyl phosphate <=> Acetate. ATP + Acetate <=> ADP + Acetyl phosphate (R00315, EC 2.7.2.1). Catalysed by acetate kinase: ackA (CJJ81176_0712).

[Further reactions]
* Pyruvate <=> Acetyl-CoA. 2 Reduced ferredoxin + Acetyl-CoA + CO2 + 2 H+ <=> 2 Oxidized ferredoxin + Pyruvate + CoA (R01196, EC 1.2.7.1, 1.2.7.11). Catalysed by 2-oxoglutarate/2-oxoacid ferredoxin oxidoreductase subunit alpha: oorA (CJJ81176_0561); 2-oxoglutarate/2-oxoacid ferredoxin oxidoreductase subunit beta: oorB (CJJ81176_0562); pyruvate-ferredoxin/flavodoxin oxidoreductase: CJJ81176_1469.
* Pyruvate <=> Acetyl-CoA. Pyruvate + CoA + Oxidized flavodoxin <=> Acetyl-CoA + CO2 + Reduced flavodoxin (R10866, EC 1.2.8.1). Catalysed by pyruvate-ferredoxin/flavodoxin oxidoreductase: CJJ81176_1469.
* (S)-Malate <=> Pyruvate + CO2. (S)-Malate + NADP+ <=> Pyruvate + CO2 + NADPH + H+ (R00216, EC 1.1.1.40). Catalysed by malate dehydrogenase (oxaloacetate-decarboxylating)(NADP+): CJJ81176_1304.
* Oxaloacetate <=> (S)-Malate. (S)-Malate + NAD+ <=> Oxaloacetate + NADH + H+ (R00342, EC 1.1.1.37). Catalysed by malate dehydrogenase: mdh (CJJ81176_0557).
* Phosphoenolpyruvate => Pyruvate. ATP + Pyruvate <=> ADP + Phosphoenolpyruvate (R00200, EC 2.7.1.40). Catalysed by pyruvate kinase: pyk (CJJ81176_0415).
* Acetate <=> Acetyl adenylate. ATP + Acetate <=> Diphosphate + Acetyl adenylate (R00316, EC 6.2.1.1). Catalysed by acetyl-CoA synthetase: acs (CJJ81176_1522).
* Acetyl adenylate <=> Acetyl-CoA. Acetyl adenylate + CoA <=> AMP + Acetyl-CoA (R00236, EC 6.2.1.1). Catalysed by acetyl-CoA synthetase: acs.
* Pyruvate => Oxaloacetate. ATP + Pyruvate + HCO3- <=> ADP + Orthophosphate + Oxaloacetate (R00344, EC 6.4.1.1). Catalysed by pyruvate carboxylase subunit A: accC-1 (CJJ81176_1056); pyruvate carboxylase subunit B: CJJ81176_0940.
* Acetyl-CoA => Malonyl-CoA. ATP + Acetyl-CoA + HCO3- <=> ADP + Orthophosphate + Malonyl-CoA (R00742, EC 6.4.1.2). Catalysed by acetyl-CoA carboxylase, biotin carboxylase subunit: accC-2 (CJJ81176_1307); acetyl-CoA carboxylase carboxyl transferase subunit alpha: accA (CJJ81176_0470); acetyl-CoA carboxylase carboxyl transferase subunit beta: accD (CJJ81176_0162); acetyl-CoA carboxylase biotin carboxyl carrier protein: accB (CJJ81176_1308).
* Acetyl-CoA => alpha-Isopropylmalate. alpha-Isopropylmalate + CoA <=> Acetyl-CoA + 3-Methyl-2-oxobutanoic acid + H2O (R01213, EC 2.3.3.13). Catalysed by 2-isopropylmalate synthase: leuA (CJJ81176_0017), CJJ81176_0569.
* Oxaloacetate <=> Phosphoenolpyruvate. ATP + Oxaloacetate <=> ADP + Phosphoenolpyruvate + CO2 (R00341, EC 4.1.1.49). Catalysed by phosphoenolpyruvate carboxykinase (ATP): pckA (CJJ81176_0939).
* Phosphoenolpyruvate => Pyruvate. Nucleoside triphosphate + Pyruvate <=> NDP + Phosphoenolpyruvate (R02320, EC 2.7.1.40). Catalysed by pyruvate kinase: pyk.
* (S)-Malate <=> Fumarate. (S)-Malate <=> Fumarate + H2O (R01082, EC 4.2.1.2). Catalysed by fumarate hydratase, class II: fumC (CJJ81176_1366).
* Fumarate => Succinate. Quinone + Succinate <=> Hydroquinone + Fumarate (R02164, EC 1.3.5.1). Catalysed by succinate dehydrogenase flavoprotein subunit: frdA (CJJ81176_0433); succinate dehydrogenase iron-sulfur subunit: frdB (CJJ81176_0434); succinate dehydrogenase subunit C: frdC (CJJ81176_0432).
* (S)-Malate <=> Oxaloacetate. (S)-Malate + FAD <=> Oxaloacetate + FADH2 (R01257, EC 1.1.5.4). Catalysed by malate dehydrogenase (quinone): CJJ81176_0416.
* (S)-Lactate <=> Pyruvate. (S)-Lactate + NAD+ <=> Pyruvate + NADH + H+ (R00703, EC 1.1.1.27). Catalysed by L-lactate dehydrogenase: ldh (CJJ81176_1182).
* Ethanol <=> Acetaldehyde. Ethanol + NADP+ <=> Acetaldehyde + NADPH + H+ (R00746, EC 1.1.1.2). Catalysed by alcohol dehydrogenase (NADP+): CJJ81176_1533.
* (R)-S-Lactoylglutathione => (R)-Lactate. (R)-S-Lactoylglutathione + H2O <=> Glutathione + (R)-Lactate (R01736, EC 3.1.2.6). Catalysed by hydroxyacylglutathione hydrolase: CJJ81176_0830.

Name of this pathway: Pyruvate metabolism - Campylobacter jejuni subsp. jejuni 81-176
KEGG pathway cjj00620
Class: Metabolism > Carbohydrate metabolism

[Modules complete in this genome]
* Phosphate acetyltransferase-acetate kinase pathway, acetyl-CoA => acetate (M00579)
* Pyruvate oxidation, pyruvate => acetyl-CoA (M00307)
